One subsystem of blankName (saracardoso/Metabolic_Models), a genome-scale metabolic model of Homo sapiens: 13 reactions and 19 genes.

reaction | equation | compartment | EC | gene rule | PMID
MAR04078 | H2O + O2 + spermine => 3-amino-propanal + H2O2 + spermidine | cytosol | 1.5.3.17 | SMOX | - Closed in the default model.
MAR04079 | 3-amino-propanal + H2O + NADP+ => beta-alanine + 2 H+ + NADPH | cytosol | 1.2.1.3 | ALDH3A2 or ALDH2 or ALDH1B1 or ALDH9A1 or ALDH7A1 | - Closed in the default model.
MAR04425 | ATP + beta-alanine + histidine => AMP + carnosine + H+ + PPi | cytosol | 6.3.2.11 | CARNS1 | 448355, 487087 Closed in the default model.
MAR04427 | carnosine + H2O => beta-alanine + histidine | cytosol | 3.4.13.3, 3.4.13.20 | CNDP2 or CNDP1 | 2334521, 4026801
MAR07993 | 3-amino-propanal + H2O + NAD+ => beta-alanine + 2 H+ + NADH | cytosol | 1.2.1.3 | ALDH3A2 or ALDH2 or ALDH1B1 or ALDH9A1 or ALDH7A1 | - Closed in the default model.
MAR07991 | H2O + O2 + spermidine => 1,3-diaminopropane + 4-aminobutanal + H2O2 | cytosol | - | - | -
MAR07992 | 1,3-diaminopropane + H2O + O2 => 3-amino-propanal + H+ + H2O2 + NH3 | cytosol | 1.4.3.6, 1.4.3.21, 1.4.3.22 | AOC1 or AOC3 or AOC2 | - Closed in the default model.
1, 3-Diaminopropane:Oxygen Oxidoreductase (Deaminating) | 1,3-diaminopropane + H2O + O2 => 3-amino-propanal + H2O2 + NH4+ | cytosol | 1.4.3.6 | AOC1 or AOC3 or AOC2 | 15035803, 8920635, 9653080 Closed in the default model.
MAR04689 | 4-aminobutanal + H2O + NAD+ => 4-aminobutyrate + 2 H+ + NADH | cytosol | - | ALDH9A1 | -
MAR04174 | aspartate + H+ => beta-alanine + CO2 | cytosol | 4.1.1.11, 4.1.1.15 | GAD1 or GAD2 | 10411630, 12887686, 1516767, 2878977, 6387051, 6707648 Closed in the default model.
MAR04330 | 3-oxopropanoate + glutamate <=> AKG + beta-alanine | mitochondria | 2.6.1.55, 2.6.1.19 | ABAT | 10447691, 23842, 3113494, 3132542, 4154214, 4719123, 7851425
MAR04347 | 3-ureidopropionate + H+ + H2O => beta-alanine + CO2 + NH3 | cytosol | 3.5.1.6 | UPB1 | 10542323, 15638804, 3678231 Closed in the default model.
MAR04735 | acrylyl-CoA + H2O <=> 3-hydroxypropionyl-CoA | mitochondria | 4.2.1.17 | HADHA and EHHADH and ECHS1 | 10671535

Subsystem: Beta-alanine metabolism